Amino sugar and nucleotide sugar metabolism - Helicobacter pylori P12
KEGG pathway hpp00520
Organism: Helicobacter pylori P12 (Prokaryotes > Bacteria > Campylobacterota > Helicobacter)
The steps and any description are KEGG's general ones. This genome's genes are matched to them by orthology.
Class: Metabolism > Glycan biosynthesis and metabolism

[UDP-MurNAc biosynthesis, Fru-6P => UDP-MurNAc (module M00995, complete in this genome)]
1) D-Fructose 6-phosphate => D-Glucosamine 6-phosphate. L-Glutamine + D-Fructose 6-phosphate <=> L-Glutamate + D-Glucosamine 6-phosphate (R00768, EC 2.6.1.16). Catalysed by glutamine---fructose-6-phosphate transaminase (isomerizing): glmS (HPP12_1506).
2) D-Glucosamine 6-phosphate <=> alpha-D-Glucosamine 1-phosphate. alpha-D-Glucosamine 1-phosphate <=> D-Glucosamine 6-phosphate (R02060, EC 5.4.2.10). Catalysed by phosphoglucosamine mutase: HPP12_0079.
3) alpha-D-Glucosamine 1-phosphate => N-Acetyl-alpha-D-glucosamine 1-phosphate. Acetyl-CoA + alpha-D-Glucosamine 1-phosphate <=> CoA + N-Acetyl-alpha-D-glucosamine 1-phosphate (R05332, EC 2.3.1.157). Catalysed by bifunctional UDP-N-acetylglucosamine pyrophosphorylase / glucosamine-1-phosphate N-acetyltransferase: glmU (HPP12_0696).
4) N-Acetyl-alpha-D-glucosamine 1-phosphate => UDP-N-acetyl-alpha-D-glucosamine. UTP + N-Acetyl-alpha-D-glucosamine 1-phosphate <=> Diphosphate + UDP-N-acetyl-alpha-D-glucosamine (R00416, EC 2.7.7.23). Catalysed by bifunctional UDP-N-acetylglucosamine pyrophosphorylase / glucosamine-1-phosphate N-acetyltransferase: glmU.
5) UDP-N-acetyl-alpha-D-glucosamine => UDP-N-acetyl-3-(1-carboxyvinyl)-D-glucosamine. Phosphoenolpyruvate + UDP-N-acetyl-alpha-D-glucosamine <=> UDP-N-acetyl-3-(1-carboxyvinyl)-D-glucosamine + Orthophosphate (R00660, EC 2.5.1.7). Catalysed by UDP-N-acetylglucosamine 1-carboxyvinyltransferase: HPP12_0661.
6) UDP-N-acetyl-3-(1-carboxyvinyl)-D-glucosamine => UDP-N-acetylmuramate. UDP-N-acetylmuramate + NAD+ <=> UDP-N-acetyl-3-(1-carboxyvinyl)-D-glucosamine + NADH + H+ (R03191, EC 1.3.1.98). Catalysed by UDP-N-acetylmuramate dehydrogenase: murB (HPP12_1391). Alternatively: UDP-N-acetylmuramate + NADP+ <=> UDP-N-acetyl-3-(1-carboxyvinyl)-D-glucosamine + NADPH + H+ (R03192, EC 1.3.1.98). Catalysed by UDP-N-acetylmuramate dehydrogenase: murB.

[UDP-Glc biosynthesis, Glc => UDP-Glc (module M00549, complete in this genome)]
1) alpha-D-Glucose => alpha-D-Glucose 6-phosphate. ATP + alpha-D-Glucose <=> ADP + alpha-D-Glucose 6-phosphate (R01786, EC 2.7.1.2). Catalysed by glucokinase: glk (HPP12_1068).
2) alpha-D-Glucose 6-phosphate <=> D-Glucose 1-phosphate. D-Glucose 1-phosphate <=> alpha-D-Glucose 6-phosphate (R00959, EC 5.4.2.2). Catalysed by phosphomannomutase / phosphoglucomutase: HPP12_1241.
3) D-Glucose 1-phosphate <=> UDP-glucose. UTP + D-Glucose 1-phosphate <=> Diphosphate + UDP-glucose (R00289, EC 2.7.7.9). Catalysed by UTP--glucose-1-phosphate uridylyltransferase: galU (HPP12_0659).

[GDP-Man biosynthesis, Man => GDP-Man (module M01015, partly present)]
1) D-Mannose => D-Mannose 6-phosphate. Reaction R01326. No gene is listed for this step.
2) D-Mannose 6-phosphate <=> D-Mannose 1-phosphate (R01818, EC 5.4.2.8). Catalysed by phosphomannomutase / phosphoglucomutase: HPP12_1241.
3) D-Mannose 1-phosphate <=> GDP-mannose. GTP + D-Mannose 1-phosphate <=> Diphosphate + GDP-mannose (R00885, EC 2.7.7.13). Catalysed by mannose-1-phosphate guanylyltransferase: HPP12_0038.

[Further reactions]
* UDP-glucose <=> UDP-alpha-D-galactose (R00291, EC 5.1.3.2). Catalysed by UDP-glucose 4-epimerase: galE (HPP12_1060).
* alpha-D-Glucose 6-phosphate <=> beta-D-Fructose 6-phosphate (R02740, EC 5.3.1.9). Catalysed by glucose-6-phosphate isomerase: pgi (HPP12_1132).
* alpha-D-Glucose 6-phosphate <=> D-Fructose 6-phosphate (R13199, EC 5.3.1.9). Catalysed by glucose-6-phosphate isomerase: pgi.

[Modules complete in this genome]
* UDP-Glc biosynthesis, Glc => UDP-Glc (M00549)
* UDP-GlcNAc biosynthesis, prokaryotes, Fru-6P => UDP-GlcNAc (M00909)
* UDP-MurNAc biosynthesis, Fru-6P => UDP-MurNAc (M00995)
